Cardiolipin Biosynthesis CL(18:4(6Z,9Z,12Z,15Z)/22:5(4Z,7Z,10Z,13Z,16Z)/22:5(4Z,7Z,10Z,13Z,16Z)/18:2(9Z,12Z)) (SMP0339926)

Organism: Mus musculus
Category: Metabolite Pathway / Metabolic

Description
Cardiolipin (CL) is an important component of the inner mitochondrial membrane where it constitutes about 20% of the total lipid composition. It is essential for the optimal function of numerous enzymes that are involved in mitochondrial energy metabolism (Wikipedia). Cardiolipin biosynthesis occurs mainly in the mitochondria, but there also exists an alternative synthesis route for CDP-diacylglycerol that takes place in the endoplasmic reticulum. This second route may supplement this pathway. All membrane-localized enzymes are coloured dark green in the image. First, dihydroxyacetone phosphate (or glycerone phosphate) from glycolysis is used by the cytosolic enzyme glycerol-3-phosphate dehydrogenase [NAD(+)] to synthesize sn-glycerol 3-phosphate. Second, the mitochondrial outer membrane enzyme glycerol-3-phosphate acyltransferase esterifies an acyl-group to the sn-1 position of sn-glycerol 3-phosphate to form 1-acyl-sn-glycerol 3-phosphate (lysophosphatidic acid or LPA). Third, the enzyme 1-acyl-sn-glycerol-3-phosphate acyltransferase converts LPA into phosphatidic acid (PA or 1,2-diacyl-sn-glycerol 3-phosphate) by esterifying an acyl-group to the sn-2 position of the glycerol backbone. PA is then transferred to the inner mitochondrial membrane to continue cardiolipin synthesis. Fourth, magnesium-dependent phosphatidate cytidylyltransferase catalyzes the conversion of PA into CDP-diacylglycerol. Fifth, CDP-diacylglycerol--glycerol-3-phosphate 3-phosphatidyltransferase synthesizes phosphatidylglycerophosphate (PGP). Sixth, phosphatidylglycerophosphatase and protein-tyrosine phosphatase dephosphorylates PGP to form phosphatidylglycerol (PG). Last, cardiolipin synthase catalyzes the synthesis of cardiolipin by transferring a phosphatidyl group from a second CDP-diacylglycerol to PG. It requires a divalent metal cation cofactor.

References
PMID 3027100, PMID 3755721, PMID 3015943, PMID 1721057, PMID 16682971, PMID 16141072